One subsystem of 1965639.0 (lanl/friendlyNets), a genome-scale metabolic model of Gemmiger sp. An50: 59 reactions and 43 genes.
The model file names no subsystems; reactions are grouped by the subsystem or pathway that their identifiers have in BiGG, VMH, KEGG or MetaCyc, so a group may be only a fragment of its pathway.

1. XTP pyrophosphohydrolase, EC 3.6.1.-, 3.6.1.19, 3.6.1.66
   XTP + H2O -> XMP + PPi + 2 H+  (cytosol)
   Genes: WP_087181546.1

2. Xanthosine-5'-phosphate:L-glutamine amido-ligase (AMP-forming), EC 6.3.5.2
   H2O + ATP + L-Glutamine + XMP -> GMP + PPi + AMP + L-Glutamate + 3 H+  (cytosol)
   Genes: WP_087180648.1 or WP_087180648.1

3. ATP:GMP phosphotransferase, EC 2.7.4.8
   ATP + H+ + GMP <-> ADP + GDP  (cytosol)
   Genes: WP_087180467.1 or WP_087182249.1

4. IMP:NAD+ oxidoreductase, EC 1.1.1.205
   H2O + NAD + IMP <-> NADH + H+ + XMP  (cytosol)
   Genes: WP_087182052.1

5. guanosine-3',5'-bis(diphosphate) 3'-diphosphohydrolase, EC 3.1.7.2
   Guanosine 3',5'-bis(diphosphate) + H2O -> GDP + PPi  (cytosol)
   Genes: WP_087182206.1

6. Inosine 5'-triphosphate pyrophosphohydrolase, EC 3.6.1.-, 3.6.1.19, 3.6.1.8
   ITP + H2O -> PPi + 2 H+ + IMP  (cytosol)
   Genes: WP_087181546.1

7. IMP:L-aspartate ligase (GDP-forming), EC 6.3.4.4
   GTP + L-Aspartate + IMP -> Phosphate + GDP + 2 H+ + Adenylosuccinate  (cytosol)
   Genes: WP_087180670.1

8. N6-(1,2-dicarboxyethyl)AMP AMP-lyase (fumarate-forming), EC 4.3.2.2
   Adenylosuccinate <-> AMP + Fumarate  (cytosol)
   Genes: WP_087180950.1 or WP_087180950.1

9. 1-(5'-Phosphoribosyl)-5-amino-4-(N-succinocarboxamide)-imidazole AMP-lyase, EC 4.3.2.2
   SAICAR <-> H+ + Fumarate + AICAR  (cytosol)
   Genes: WP_087180950.1

10. 1-(5'-Phosphoribosyl)-5-amino-4-imidazolecarboxamide:pyrophosphate phosphoribosyltransferase, EC 2.4.2.7
   AICAR + PPi + H+ <-> 5-Amino-4-imidazolecarboxyamide + PRPP  (cytosol)
   Genes: WP_087181520.1

11. IMP:diphosphate phospho-D-ribosyltransferase, EC 2.4.2.8
   PRPP + HYXN -> PPi + H+ + IMP  (cytosol)
   Genes: WP_087181988.1

12. IMP 1,2-hydrolase (decyclizing), EC 2.1.2.3, 3.5.4.10
   H2O + IMP <-> FAICAR  (cytosol)
   Genes: WP_087180954.1

13. 10-Formyltetrahydrofolate:5'-phosphoribosyl-5-amino-4-imidazolecarboxamide formyltransferase, EC 2.1.2.3
   10-Formyltetrahydrofolate + AICAR <-> Tetrahydrofolate + FAICAR  (cytosol)
   Genes: WP_087180953.1

14. 10-Formyltetrahydrofolate:5'-phosphoribosylglycinamide formyltransferase, EC 2.1.2.2
   10-Formyltetrahydrofolate + GAR <-> H+ + Tetrahydrofolate + N-Formyl-GAR  (cytosol)
   Genes: WP_087180955.1

15. 5'-Phosphoribosylformylglycinamide:L-glutamine amido-ligase (ADP-forming), EC 6.3.5.3
   H2O + ATP + L-Glutamine + N-Formyl-GAR -> ADP + Phosphate + L-Glutamate + H+ + 5'-Phosphoribosylformylglycinamidine  (cytosol)
   Genes: WP_087180951.1 and WP_087180951.1

16. 2-(Formamido)-N1-(5-phosphoribosyl)acetamidine cyclo-ligase (ADP-forming), EC 6.3.3.1
   5'-Phosphoribosylformylglycinamidine + ATP -> AIR + ADP + Phosphate + H+  (cytosol)
   Genes: WP_087180956.1

17. AMP:diphosphate phospho-D-ribosyltransferase, EC 2.4.2.7, 2.4.2.8
   PRPP + Adenine -> PPi + AMP + H+  (cytosol)
   Genes: WP_087181520.1

18. 5-phosphoribosylamine:diphosphate phospho-alpha-D-ribosyltransferase (glutamate-amidating), EC 2.4.2.14
   H2O + L-Glutamine + PRPP -> 5-Phosphoribosylamine + PPi + L-Glutamate + H+  (cytosol)
   Genes: WP_087180957.1 or WP_087180671.1

19. 5-Phospho-D-ribosylamine:glycine ligase (ADP-forming), EC 6.3.4.13
   ATP + Glycine + 5-Phosphoribosylamine -> ADP + Phosphate + H+ + GAR  (cytosol)
   Genes: WP_087180952.1

20. GMP:diphosphate 5-phospho-alpha-D-ribosyltransferase, EC 2.4.2.22, 2.4.2.7, 2.4.2.8
   PRPP + Guanine -> PPi + H+ + GMP  (cytosol)
   Genes: WP_087181988.1

21. XMP:pyrophosphate phosphoribosyltransferase, EC 2.4.2.22, 2.4.2.8
   PRPP + XAN -> PPi + H+ + XMP  (cytosol)
   Genes: WP_087180634.1

22. ATP:AMP phosphotransferase, EC 2.7.4.3
   ATP + AMP + H+ <-> 2 ADP  (cytosol)
   Genes: WP_087180220.1

23. 2'-Deoxyguanosine 5'-triphosphate:oxydized-thioredoxin 2'-oxidoreductase, EC 1.17.4.2
   GTP + trdrd -> H2O + dGTP + trdox  (cytosol)
   Genes: WP_087180925.1 or WP_143402985.1

24. dGTP:pyruvate 2-O-phosphotransferase, EC 2.7.1.40
   dGTP + Pyruvate <-> dGDP + Phosphoenolpyruvate + H+  (cytosol)
   Genes: WP_087180578.1

25. dATP:pyruvate 2-O-phosphotransferase, EC 2.7.1.40
   Pyruvate + dATP <-> Phosphoenolpyruvate + H+ + dADP  (cytosol)
   Genes: WP_087180578.1

26. ATP:dAMP phosphotransferase, EC 2.7.4.11, 2.7.4.3
   dAMP + ATP + H+ <-> ADP + dADP  (cytosol)
   Genes: WP_087180220.1

27. ATP:(d)GMP phosphotransferase, EC 2.7.4.12, 2.7.4.8
   dGMP + ATP + H+ <-> ADP + dGDP  (cytosol)
   Genes: WP_087180467.1 or WP_087182249.1

28. 2'-Deoxyguanosine 5'-triphosphate diphosphohydrolase, EC 3.6.1.-, 3.6.1.19
   H2O + dGTP -> PPi + 2 H+ + dGMP  (cytosol)
   Genes: WP_087182201.1

29. Xanthosine ribohydrolase, EC 3.2.2.1, 3.2.2.8
   Xanthosine + H2O <-> D-Ribose + XAN  (cytosol)
   Genes: WP_087181099.1

30. Inosine ribohydrolase, EC 3.2.2.1, 3.2.2.2, 3.2.2.8
   H2O + Inosine <-> D-Ribose + HYXN  (cytosol)
   Genes: WP_087181099.1

31. Guanosine ribohydrolase, EC 3.2.2.1, 3.2.2.8
   H2O + Guanosine <-> D-Ribose + Guanine  (cytosol)
   Genes: WP_087181099.1

32. guanosine:phosphate alpha-D-ribosyltransferase, EC 2.4.2.1, 2.4.2.15
   Guanosine + Phosphate <-> Guanine + Ribose 1-phosphate  (cytosol)
   Genes: WP_087182092.1 or WP_087180162.1

33. Deoxyguanosine:orthophosphate ribosyltransferase, EC 2.4.2.1, 2.4.2.4
   Deoxyguanosine + Phosphate <-> Guanine + deoxyribose-1-phosphate  (cytosol)
   Genes: WP_087182092.1 or WP_087180162.1

34. Guanine aminohydrolase, EC 3.5.4.3
   H2O + H+ + Guanine -> NH3 + XAN  (cytosol)
   Genes: WP_087181952.1 or WP_087180250.1

35. hypoxanthine:NAD+ oxidoreductase, EC 1.17.1.4
   NAD + H2O + HYXN <-> NADH + XAN + H+  (cytosol)
   Genes: WP_087182736.1 or WP_087180976.1 or WP_087182736.1 or WP_162613322.1

36. xanthine:NAD+ oxidoreductase, EC 1.1.1.204, 1.17.1.4
   H2O + NAD + XAN -> Urate + NADH + H+  (cytosol)
   Genes: (WP_087182736.1 or WP_087180976.1) and (WP_087182736.1 or WP_162613322.1)

37. Xanthosine:orthophosphate ribosyltransferase, EC 2.4.2.-, 2.4.2.1
   Phosphate + Xanthosine <-> XAN + Ribose 1-phosphate  (cytosol)
   Genes: WP_087182092.1 or WP_087180162.1

38. inosine:phosphate alpha-D-ribosyltransferase, EC 2.4.2.1, 2.4.2.15
   Phosphate + Inosine <-> Ribose 1-phosphate + HYXN  (cytosol)
   Genes: WP_087182092.1 or WP_087180162.1

39. Deoxyinosine:orthophosphate ribosyltransferase, EC 2.4.2.1, 2.4.2.4
   Deoxyinosine + Phosphate <-> HYXN + deoxyribose-1-phosphate  (cytosol)
   Genes: WP_087182092.1 or WP_087180162.1

40. Deoxyadenosine:orthophosphate ribosyltransferase, EC 2.4.2.1
   Deoxyadenosine + Phosphate <-> Adenine + deoxyribose-1-phosphate  (cytosol)
   Genes: WP_087182092.1 or WP_087180162.1

41. Adenosine:phosphate alpha-D-ribosyltransferase, EC 2.4.2.1
   Adenosine + Phosphate <-> Adenine + Ribose 1-phosphate  (cytosol)
   Genes: WP_087182092.1 or WP_087180162.1

42. 5-carboxyamino-1-(5-phospho-D-ribosyl)imidazole carboxymutase, EC 5.4.99.18
   5-phosphoribosyl-5-carboxyaminoimidazole <-> 5'-Phosphoribosyl-4-carboxy-5-aminoimidazole  (cytosol)
   Genes: WP_087180959.1

43. 1-(5-Phosphoribosyl)-5-amino-4-carboxyimidazole:L-aspartate ligase (ADP-forming), EC 6.3.2.6
   5'-Phosphoribosyl-4-carboxy-5-aminoimidazole + ATP + L-Aspartate -> SAICAR + ADP + Phosphate + H+  (cytosol)
   Genes: WP_087180958.1

44. ADPribose ribophosphohydrolase, EC 3.6.1.-, 3.6.1.13, 3.6.1.21
   ADPribose + H2O -> AMP + 2 H+ + ribose-5-phosphate  (cytosol)
   Genes: WP_087181374.1

45. 2'-Deoxyadenosine 5'-diphosphate:oxidized-thioredoxin 2'-oxidoreductase, EC 1.17.4.1
   ADP + trdrd -> H2O + dADP + trdox  (cytosol)
   Genes: WP_087182463.1 or WP_087182461.1

46. GTP:pyruvate 2-O-phosphotransferase, EC 2.7.1.40
   Pyruvate + GTP -> GDP + Phosphoenolpyruvate + H+  (cytosol)
   Genes: WP_087180578.1

47. ATP:GTP 3'-diphosphotransferase, EC 2.7.6.5
   ATP + GTP -> Guanosine 5'-triphosphate,3'-diphosphate + AMP + 2 H+  (cytosol)
   Genes: WP_087182206.1

48. 2',3'-Cyclic AMP 3'-nucleotidohydrolase, EC 3.1.4.16
   2',3'-Cyclic AMP + H2O -> 3'-AMP + H+  (cytosol)
   Genes: WP_087182753.1

49. 2',3'-Cyclic GMP 3'-nucleotidohydrolase, EC 3.1.4.16
   2',3'-Cyclic GMP + H2O -> Gp + H+  (cytosol)
   Genes: WP_087182753.1

50. GTP phosphohydrolase (vesicle-releasing), EC 3.6.1.15, 3.6.1.5, 3.6.5.1
   H2O + GTP -> Phosphate + GDP + H+  (cytosol)
   Genes: WP_087182256.1 or WP_087181228.1

51. GTP diphosphohydrolase (diphosphate-forming), EC 3.6.1.19, 3.6.1.8
   H2O + GTP -> PPi + 2 H+ + GMP  (cytosol)
   Genes: WP_087182201.1

52. 2'-Deoxyguanosine 5'-diphosphate:oxidized-thioredoxin 2'-oxidoreductase, EC 1.17.4.1
   GDP + trdrd -> H2O + dGDP + trdox  (cytosol)
   Genes: WP_087182463.1 or WP_087182461.1 or WP_087182320.1 or WP_087179970.1

53. ATP diphosphohydrolase (diphosphate-forming), EC 3.6.1.8
   H2O + ATP -> PPi + AMP + 2 H+  (cytosol)
   Genes: WP_087182201.1

54. 2'-Deoxyinosine-5'-triphosphate pyrophosphohydrolase, EC 3.6.1.-, 3.6.1.19
   dITP + H2O -> dIMP + PPi + 2 H+  (cytosol)
   Genes: WP_087181546.1

55. Deoxyadenosine aminohydrolase, EC 3.5.4.4
   H2O + H+ + Deoxyadenosine -> NH3 + Deoxyinosine  (cytosol)
   Genes: WP_087182608.1

56. Adenosine aminohydrolase, EC 3.5.4.4
   H2O + H+ + Adenosine -> NH3 + Inosine  (cytosol)
   Genes: WP_087182608.1

57. 2'-Deoxyadenosine 5'-triphosphate:oxydized-thioredoxin 2'-oxidoreductase, EC 1.17.4.2
   ATP + trdrd -> H2O + dATP + trdox  (cytosol)
   Genes: WP_087180925.1 or WP_143402985.1

58. rxn04457
   5-Hydroxy-2-oxo-4-ureido-2,5-dihydro-1H-imidazole-5-carboxylate -> (R)-Allantoin + CO2  (cytosol)

59. ATP:GDP phosphotransferase, EC 2.7.4.6
   ATP + GDP -> ADP + GTP  (cytosol)

Genes: WP_087181988.1, WP_087182092.1, WP_087180162.1, WP_087180950.1, WP_087181520.1, WP_087182736.1, WP_087180976.1, WP_162613322.1, WP_087181546.1, WP_087182206.1, WP_087180220.1, WP_087180578.1, WP_087180648.1, WP_087180925.1, WP_143402985.1, WP_087181099.1, WP_087180957.1, WP_087180671.1, WP_087180670.1, WP_087180467.1, WP_087182249.1, WP_087180958.1, WP_087180634.1, WP_087180954.1, WP_087180959.1, WP_087181374.1, WP_087180952.1, WP_087182463.1, WP_087182461.1, WP_087180956.1, WP_087180953.1, WP_087182753.1, WP_087182052.1, WP_087182256.1, WP_087181228.1, WP_087182201.1, WP_087180951.1, WP_087182320.1, WP_087179970.1, WP_087181952.1, WP_087180250.1, WP_087180955.1, WP_087182608.1

Subsystem: Purine metabolism